model_modified (SysBioChalmers/EnzymeConstrained_humanModels): Phosphatidylinositol phosphate metabolism
Organism: Homo sapiens
11 reactions and 12 genes.

1. Glcn-Acylpi Mannosyltransferase, Endoplasmic Reticulum (GPIMTer_U), EC 1.1.1.44
   glucosaminyl-acylphosphatidylinositol + 0.1 Dolichyl Phosphate D-Mannose, Human Uterine Homolog => H+ + mgacpail heparan sulfate + 0.1 Dolichyl Phosphate  (endoplasmic reticulum)
   Genes: PIGM and PIGX
   Evidence: PMID 11226175, 15635094

2. H2 Mannosyltransferase, Endoplasmic Reticulum (H2MTer_U), EC 4.6.1.2
   mgacpail heparan sulfate + 0.1 Dolichyl Phosphate D-Mannose, Human Uterine Homolog => H+ + m2gacpail heparan sulfate + 0.1 Dolichyl Phosphate  (endoplasmic reticulum)
   Genes: PIGV
   Evidence: PMID 15623507

3. H3 Mannosyltransferase, Endoplasmic Reticulum (H3MTer_U)
   m2gacpail heparan sulfate + 0.1 Dolichyl Phosphate D-Mannose, Human Uterine Homolog => H+ + m3gacpail heparan sulfate + 0.1 Dolichyl Phosphate  (endoplasmic reticulum)
   Genes: PIGB
   Evidence: PMID 8861954

4. H5 Mannosyltransferase, Endoplasmic Reticulum (H5MTer_U)
   emgacpail heparan sulfate + 0.1 Dolichyl Phosphate D-Mannose, Human Uterine Homolog => H+ + memgacpail heparan sulfate + 0.1 Dolichyl Phosphate  (endoplasmic reticulum)
   Genes: PIGV
   Evidence: PMID 15623507

5. B Mannosyltransferase, Endoplasmic Reticulum (BMTer_U)
   memgacpail heparan sulfate + 0.1 Dolichyl Phosphate D-Mannose, Human Uterine Homolog => H+ + m2emgacpail heparan sulfate + 0.1 Dolichyl Phosphate  (endoplasmic reticulum)
   Genes: PIGB
   Evidence: PMID 8861954

6. H6 Mannosyltransferase, Endoplasmic Reticulum (H6MTer_U)
   m2emgacpail heparan sulfate + 0.1 Dolichyl Phosphate D-Mannose, Human Uterine Homolog => H+ + m3emgacpail heparan sulfate + 0.1 Dolichyl Phosphate  (endoplasmic reticulum)
   Genes: PIGZ
   Evidence: PMID 15208306

7. H7 Mannosyltransferase, Endoplasmic Reticulum (H7MTer_U)
   em2emgacpail heparan sulfate + 0.1 Dolichyl Phosphate D-Mannose, Human Uterine Homolog => H+ + mem2emgacpail heparan sulfate + 0.1 Dolichyl Phosphate  (endoplasmic reticulum)
   Genes: PIGZ
   Evidence: PMID 15208306

8. Phosphatidylinositol-3,4-Bisphosphate 4-Phosphatase (RE1447M), EC 3.1.3.66
   H2O + phosphatidylinositol-4,5-bisphosphate <=> Pi + 1-phosphatidyl-1D-myo-inositol-5-phosphate  (mitochondria)
   Genes: OXSM
   Evidence: PMID 11756679, 7556092, 7567999, 9295334, 9356448

9. 1-Phosphatidylinositol 4-Kinase (RE2972M), EC 2.7.1.67
   ATP + 1-phosphatidyl-1D-myo-inositol-5-phosphate => ADP + H+ + phosphatidylinositol-4,5-bisphosphate  (mitochondria)
   Genes: PI4KB or PI4KA
   Evidence: PMID 10358929, 11493657, 7961848, 9211928

10. 1-Phosphatidylinositol-4-Phosphate 5-Kinase (RE1957R), EC 2.7.1.68
   ATP + phosphatidylinositol-3,5-bisphosphate => ADP + H+ + phosphatidylinositol-3,4,5-trisphosphate  (endoplasmic reticulum)
   Genes: PIP4K2A or PIP4K2C or PIP4K2B
   Evidence: PMID 10231032, 10358929, 11493657, 9211928

11. Phosphatidylinositol-3,4,5-Trisphosphate 3-Phosphatase (RE3268R), EC 3.1.3.67
   H2O + phosphatidylinositol-3,4,5-trisphosphate <=> phosphatidylinositol-3,5-bisphosphate + Pi  (endoplasmic reticulum)
   Genes: TPTE2
   Evidence: PMID 7556092